AGORA2 Clostridium bartlettii DSM 16795: Fatty acid synthesis
Organism: Clostridium bartlettii DSM 16795
78 reactions and 6 genes.

- H+ + Malonyl-[acyl-carrier protein] + Octanoyl-ACP (n-C8:0ACP) -> 3-Oxodecanoyl-[acyl-carrier protein] + acyl carrier protein + CO2 in the cytosol. 3-oxoacyl-[acyl-carrier-protein] synthase (n-C10:0) (EC 2.3.1.41), encoded by 445973.7.peg.852 and 445973.7.peg.857.
- 3-Oxodecanoyl-[acyl-carrier protein] + H+ + NADPH <-> (R)-3-Hydroxydecanoyl-[acyl-carrier protein] + NADP+ in the cytosol. 3-oxoacyl-[acyl-carrier-protein] reductase (n-C10:0) (EC 1.1.1.100), encoded by 445973.7.peg.1753 or 445973.7.peg.1793 or 445973.7.peg.853.
- (R)-3-Hydroxydecanoyl-[acyl-carrier protein] -> H2O + trans-Dec-2-enoyl-[acyl-carrier protein] in the cytosol. 3-hydroxyacyl-[acyl-carrier-protein] dehydratase (n-C10:0) (EC 4.2.1.59), encoded by 445973.7.peg.850.
- 10-methyl-undecanoyl-ACP + H+ + Malonyl-[acyl-carrier protein] -> 12-methyl-3-oxo-tridecanoyl-ACP + acyl carrier protein + CO2 in the cytosol. 10-methyl-undecanoyl-ACPmalonyl-[acyl-carrier-protein] C-acyltransferase (decarboxylating) (EC 2.3.1.41), encoded by 445973.7.peg.852 and 445973.7.peg.857.
- 12-methyl-3-oxo-tridecanoyl-ACP + H+ + NADPH <-> 12-methyl-3-hydroxy-tridecanoyl-ACP + NADP+ in the cytosol. 12-methyl-3-oxo-tridecanoyl-ACPNADP+ oxidoreductase (EC 1.1.1.100), encoded by 445973.7.peg.1753 or 445973.7.peg.1793 or 445973.7.peg.853.
- 12-methyl-3-hydroxy-tridecanoyl-ACP -> 12-methyl-trans-tridec-2-enoyl-ACP + H2O in the cytosol. 12-methyl-3-hydroxy-tridecanoyl-ACP hydro-lyase (EC 4.2.1.59), encoded by 445973.7.peg.850.
- 10-methyl-dodecanoyl-ACP + H+ + Malonyl-[acyl-carrier protein] -> 12-methyl-3-oxo-tetra-decanoyl-ACP + acyl carrier protein + CO2 in the cytosol. 10-methyl-dodecanoyl-ACPmalonyl-[acyl-carrier-protein] C-acyltransferase (decarboxylating) (EC 2.3.1.41), encoded by 445973.7.peg.852 and 445973.7.peg.857.
- 12-methyl-3-oxo-tetra-decanoyl-ACP + H+ + NADPH <-> 12-methyl-3-hydroxy-tetra-decanoyl-ACP + NADP+ in the cytosol. 12-methyl-3-oxo-tetra-decanoyl-ACPNADP+ oxidoreductase (EC 1.1.1.100), encoded by 445973.7.peg.1753 or 445973.7.peg.1793 or 445973.7.peg.853.
- 12-methyl-3-hydroxy-tetra-decanoyl-ACP -> 12-methyl-trans-tetra-dec-2-enoyl-ACP + H2O in the cytosol. 12-methyl-3-hydroxy-tetra-decanoyl-ACP hydro-lyase (EC 4.2.1.59), encoded by 445973.7.peg.850.
- 11-methyl-dodecanoyl-ACP + H+ + Malonyl-[acyl-carrier protein] -> 13-methyl-3-oxo-tetra-decanoyl-ACP + acyl carrier protein + CO2 in the cytosol. 11-methyl-dodecanoyl-ACPmalonyl-[acyl-carrier-protein] C-acyltransferase (decarboxylating) (EC 2.3.1.41), encoded by 445973.7.peg.852 and 445973.7.peg.857.
- 13-methyl-3-oxo-tetra-decanoyl-ACP + H+ + NADPH <-> 13-methyl-3-hydroxy-tetra-decanoyl-ACP + NADP+ in the cytosol. 13-methyl-3-oxo-tetra-decanoyl-ACPNADP+ oxidoreductase (EC 1.1.1.100), encoded by 445973.7.peg.1753 or 445973.7.peg.1793 or 445973.7.peg.853.
- 13-methyl-3-hydroxy-tetra-decanoyl-ACP -> 13-methyl-trans-tetra-dec-2-enoyl-ACP + H2O in the cytosol. 13-methyl-3-hydroxy-tetra-decanoyl-ACP hydro-lyase (EC 4.2.1.59), encoded by 445973.7.peg.850.
- Decanoyl-ACP (n-C10:0ACP) + H+ + Malonyl-[acyl-carrier protein] -> 3-Oxododecanoyl-[acyl-carrier protein] + acyl carrier protein + CO2 in the cytosol. 3-oxoacyl-[acyl-carrier-protein] synthase (n-C12:0) (EC 2.3.1.41), encoded by 445973.7.peg.852 and 445973.7.peg.857.
- 3-Oxododecanoyl-[acyl-carrier protein] + H+ + NADPH <-> (R)-3-Hydroxydodecanoyl-[acyl-carrier protein] + NADP+ in the cytosol. 3-oxoacyl-[acyl-carrier-protein] reductase (n-C12:0) (EC 1.1.1.100), encoded by 445973.7.peg.1753 or 445973.7.peg.1793 or 445973.7.peg.853.
- (R)-3-Hydroxydodecanoyl-[acyl-carrier protein] -> H2O + trans-Dodec-2-enoyl-[acyl-carrier protein] in the cytosol. 3-hydroxyacyl-[acyl-carrier-protein] dehydratase (n-C12:0) (EC 4.2.1.59), encoded by 445973.7.peg.850.
- 12-methyl-tridecanoyl-ACP + H+ + Malonyl-[acyl-carrier protein] -> 14-methyl-3-oxo-pentadecanoyl-ACP + acyl carrier protein + CO2 in the cytosol. 12-methyl-tridecanoyl-ACPmalonyl-[acyl-carrier-protein] C-acyltransferase (decarboxylating) (EC 2.3.1.41), encoded by 445973.7.peg.852 and 445973.7.peg.857.
- 14-methyl-3-oxo-pentadecanoyl-ACP + H+ + NADPH <-> 14-methyl-3-hydroxy-pentadecanoyl-ACP + NADP+ in the cytosol. 14-methyl-3-oxo-pentadecanoyl-ACPNADP+ oxidoreductase (EC 1.1.1.100), encoded by 445973.7.peg.1753 or 445973.7.peg.1793 or 445973.7.peg.853.
- 14-methyl-3-hydroxy-pentadecanoyl-ACP -> 14-methyl-trans-pentadec-2-enoyl-ACP + H2O in the cytosol. 14-methyl-3-hydroxy-pentadecanoyl-ACP hydro-lyase (EC 4.2.1.59), encoded by 445973.7.peg.850.
- 12-methyl-tetra-decanoyl-ACP + H+ + Malonyl-[acyl-carrier protein] -> 14-methyl-3-oxo-hexa-decanoyl-ACP + acyl carrier protein + CO2 in the cytosol. 12-methyl-tetra-decanoyl-ACPmalonyl-[acyl-carrier-protein] C-acyltransferase (decarboxylating) (EC 2.3.1.41), encoded by 445973.7.peg.852 and 445973.7.peg.857.
- 14-methyl-3-oxo-hexa-decanoyl-ACP + H+ + NADPH <-> 14-methyl-3-hydroxy-hexa-decanoyl-ACP + NADP+ in the cytosol. 14-methyl-3-oxo-hexa-decanoyl-ACPNADP+ oxidoreductase (EC 1.1.1.100), encoded by 445973.7.peg.1753 or 445973.7.peg.1793 or 445973.7.peg.853.
- 14-methyl-3-hydroxy-hexa-decanoyl-ACP -> 14-methyl-trans-hexa-dec-2-enoyl-ACP + H2O in the cytosol. 14-methyl-3-hydroxy-hexa-decanoyl-ACP hydro-lyase (EC 4.2.1.59), encoded by 445973.7.peg.850.
- 13-methyl-tetra-decanoyl-ACP + H+ + Malonyl-[acyl-carrier protein] -> 15-methyl-3-oxo-hexa-decanoyl-ACP + acyl carrier protein + CO2 in the cytosol. 13-methyl-tetra-decanoyl-ACPmalonyl-[acyl-carrier-protein] C-acyltransferase (decarboxylating) (EC 2.3.1.41), encoded by 445973.7.peg.852 and 445973.7.peg.857.
- 15-methyl-3-oxo-hexa-decanoyl-ACP + H+ + NADPH <-> 15-methyl-3-hydroxy-hexa-decanoyl-ACP + NADP+ in the cytosol. 15-methyl-3-oxo-hexa-decanoyl-ACPNADP+ oxidoreductase (EC 1.1.1.100), encoded by 445973.7.peg.1753 or 445973.7.peg.1793 or 445973.7.peg.853.
- 15-methyl-3-hydroxy-hexa-decanoyl-ACP -> 15-methyl-trans-hexa-dec-2-enoyl-ACP + H2O in the cytosol. 15-methyl-3-hydroxy-hexa-decanoyl-ACP hydro-lyase (EC 4.2.1.59), encoded by 445973.7.peg.850.
- Dodecanoyl-ACP (n-C12:0ACP) + H+ + Malonyl-[acyl-carrier protein] -> 3-Oxotetradecanoyl-[acyl-carrier protein] + acyl carrier protein + CO2 in the cytosol. 3-oxoacyl-[acyl-carrier-protein] synthase (n-C14:0) (EC 2.3.1.41), encoded by 445973.7.peg.852 and 445973.7.peg.857.
- 3-Oxotetradecanoyl-[acyl-carrier protein] + H+ + NADPH <-> (R)-3-Hydroxytetradecanoyl-[acyl-carrier protein] + NADP+ in the cytosol. 3-oxoacyl-[acyl-carrier-protein] reductase (n-C14:0) (EC 1.1.1.100), encoded by 445973.7.peg.1753 or 445973.7.peg.1793 or 445973.7.peg.853.
- (R)-3-Hydroxytetradecanoyl-[acyl-carrier protein] -> H2O + trans-Tetradec-2-enoyl-[acyl-carrier protein] in the cytosol. 3-hydroxyacyl-[acyl-carrier-protein] dehydratase (n-C14:0) (EC 4.2.1.59), encoded by 445973.7.peg.850.
- H+ + Malonyl-[acyl-carrier protein] + Myristoyl-ACP (n-C14:0ACP) -> 3-Oxohexadecanoyl-[acyl-carrier protein] + acyl carrier protein + CO2 in the cytosol. 3-oxoacyl-[acyl-carrier-protein] synthase (n-C16:0) (EC 2.3.1.41), encoded by 445973.7.peg.852 and 445973.7.peg.857.
- 3-Oxohexadecanoyl-[acyl-carrier protein] + H+ + NADPH <-> R-3-hydroxypalmitoyl-[acyl-carrier protein] + NADP+ in the cytosol. 3-oxoacyl-[acyl-carrier-protein] reductase (n-C16:0) (EC 1.1.1.100), encoded by 445973.7.peg.1753 or 445973.7.peg.1793 or 445973.7.peg.853.
- R-3-hydroxypalmitoyl-[acyl-carrier protein] -> H2O + trans-Hexadec-2-enoyl-[acyl-carrier protein] in the cytosol. 3-hydroxyacyl-[acyl-carrier-protein] dehydratase (n-C16:0) (EC 4.2.1.59), encoded by 445973.7.peg.850.
- H+ + Malonyl-[acyl-carrier protein] + Palmitoyl-ACP (n-C16:0ACP) -> 3-Oxooctadecanoyl-[acyl-carrier protein] + acyl carrier protein + CO2 in the cytosol. 3-oxoacyl-[acyl-carrier-protein] synthase (n-C18:0) (EC 2.3.1.41), encoded by 445973.7.peg.852 and 445973.7.peg.857.
- 3-Oxooctadecanoyl-[acyl-carrier protein] + H+ + NADPH <-> (R)-3-Hydroxyoctadecanoyl-[acyl-carrier protein] + NADP+ in the cytosol. 3-oxoacyl-[acyl-carrier-protein] reductase (n-C18:0) (EC 1.1.1.100), encoded by 445973.7.peg.1753 or 445973.7.peg.1793 or 445973.7.peg.853.
- (R)-3-Hydroxyoctadecanoyl-[acyl-carrier protein] -> H2O + trans-octadec-2-enoyl-[acyl-carrier protein] in the cytosol. 3-hydroxyacyl-[acyl-carrier-protein] dehydratase (n-C18:0) (EC 4.2.1.59), encoded by 445973.7.peg.850.
- 2-methylpropionyl-ACP,isobutyryl-ACP + H+ + Malonyl-[acyl-carrier protein] -> 4-methyl-3-oxo-pentanoyl-ACP + acyl carrier protein + CO2 in the cytosol. 2-methylpropionyl-ACPmalonyl-[acyl-carrier-protein] C-acyltransferase (decarboxylating) (EC 2.3.1.41), encoded by 445973.7.peg.852 and 445973.7.peg.857.
- 4-methyl-3-oxo-pentanoyl-ACP + H+ + NADPH <-> 4-methyl-3-hydroxy-pentanoyl-ACP + NADP+ in the cytosol. 4-methyl-3-oxo-pentanoyl-ACPNADP+ oxidoreductase (EC 1.1.1.100), encoded by 445973.7.peg.1753 or 445973.7.peg.1793 or 445973.7.peg.853.
- 4-methyl-3-hydroxy-pentanoyl-ACP -> 4-methyl-trans-pent-2-enoyl-ACP + H2O in the cytosol. 4-methyl-3-hydroxy-pentanoyl-ACP hydro-lyase (EC 4.2.1.59), encoded by 445973.7.peg.850.
- 3-methylbutanoyl-ACP,isovaleryl-ACP + H+ + Malonyl-[acyl-carrier protein] -> 5-methyl-3-oxo-hexanoyl-ACP + acyl carrier protein + CO2 in the cytosol. 3-methylbutanoyl-ACPmalonyl-[acyl-carrier-protein] C-acyltransferase (decarboxylating) (EC 2.3.1.41), encoded by 445973.7.peg.852 and 445973.7.peg.857.
- 5-methyl-3-oxo-hexanoyl-ACP + H+ + NADPH <-> 5-methyl-3-hydroxy-hexanoyl-ACP + NADP+ in the cytosol. 5-methyl-3-oxo-hexanoyl-ACPNADP+ oxidoreductase (EC 1.1.1.100), encoded by 445973.7.peg.1753 or 445973.7.peg.1793 or 445973.7.peg.853.
- 5-methyl-3-hydroxy-hexanoyl-ACP -> 5-methyl-trans-hex-2-enoyl-ACP + H2O in the cytosol. 5-methyl-3-hydroxy-hexanoyl-ACP hydro-lyase (EC 4.2.1.59), encoded by 445973.7.peg.850.
- 2-methylbutanoyl-ACP,2-methylbutyryl-ACP + H+ + Malonyl-[acyl-carrier protein] -> 4-methyl-3-oxo-hexanoyl-ACP + acyl carrier protein + CO2 in the cytosol. 4-methyl-3-oxo-hexanoyl-ACPmalonyl-[acyl-carrier-protein] C-acyltransferase (decarboxylating) (EC 2.3.1.41), encoded by 445973.7.peg.852 and 445973.7.peg.857.
- 4-methyl-3-oxo-hexanoyl-ACP + H+ + NADPH <-> 4-methyl-3-hydroxy-hexanoyl-ACP + NADP+ in the cytosol. 4-methyl-3-oxo-hexanoyl-ACPNADP+ oxidoreductase (EC 1.1.1.100), encoded by 445973.7.peg.1753 or 445973.7.peg.1793 or 445973.7.peg.853.
- 4-methyl-3-hydroxy-hexanoyl-ACP -> 4-methyl-trans-hex-2-enoyl-ACP + H2O in the cytosol. 4-methyl-3-hydroxy-hexanoyl-ACP hydro-lyase (EC 4.2.1.59), encoded by 445973.7.peg.850.
- 4-methyl-pentanoyl-ACP + H+ + Malonyl-[acyl-carrier protein] -> 6-methyl-3-oxo-heptanoyl-ACP + acyl carrier protein + CO2 in the cytosol. 4-methyl-pentanoyl-ACPmalonyl-[acyl-carrier-protein] C-acyltransferase (decarboxylating) (EC 2.3.1.41), encoded by 445973.7.peg.852 and 445973.7.peg.857.
- 6-methyl-3-oxo-heptanoyl-ACP + H+ + NADPH <-> 6-methyl-3-hydroxy-heptanoyl-ACP + NADP+ in the cytosol. 6-methyl-3-oxo-heptanoyl-ACPNADP+ oxidoreductase (EC 1.1.1.100), encoded by 445973.7.peg.1753 or 445973.7.peg.1793 or 445973.7.peg.853.
- 6-methyl-3-hydroxy-heptanoyl-ACP -> 6-methyl-trans-hept-2-enoyl-ACP + H2O in the cytosol. 6-methyl-3-hydroxy-heptanoyl-ACP hydro-lyase (EC 4.2.1.59), encoded by 445973.7.peg.850.
- 4-methyl-hexanoyl-ACP + H+ + Malonyl-[acyl-carrier protein] -> 6-methyl-3-oxo-octanoyl-ACP + acyl carrier protein + CO2 in the cytosol. 4-methyl-hexanoyl-ACPmalonyl-[acyl-carrier-protein] C-acyltransferase (decarboxylating) (EC 2.3.1.41), encoded by 445973.7.peg.852 and 445973.7.peg.857.
- 6-methyl-3-oxo-octanoyl-ACP + H+ + NADPH <-> 6-methyl-3-hydroxy-octanoyl-ACP + NADP+ in the cytosol. 6-methyl-3-oxo-octanoyl-ACPNADP+ oxidoreductase (EC 1.1.1.100), encoded by 445973.7.peg.1753 or 445973.7.peg.1793 or 445973.7.peg.853.
- 6-methyl-3-hydroxy-octanoyl-ACP -> 6-methyl-trans-oct-2-enoyl-ACP + H2O in the cytosol. 6-methyl-3-hydroxy-octanoyl-ACP hydro-lyase (EC 4.2.1.59), encoded by 445973.7.peg.850.
- 5-methyl-hexanoyl-ACP + H+ + Malonyl-[acyl-carrier protein] -> 7-methyl-3-oxo-octanoyl-ACP + acyl carrier protein + CO2 in the cytosol. 5-methyl-hexanoyl-ACPmalonyl-[acyl-carrier-protein] C-acyltransferase (decarboxylating) (EC 2.3.1.41), encoded by 445973.7.peg.852 and 445973.7.peg.857.
- 7-methyl-3-oxo-octanoyl-ACP + H+ + NADPH <-> 7-methyl-3-hydroxy-octanoyl-ACP + NADP+ in the cytosol. 7-methyl-3-oxo-octanoyl-ACPNADP+ oxidoreductase (EC 1.1.1.100), encoded by 445973.7.peg.1753 or 445973.7.peg.1793 or 445973.7.peg.853.
- 7-methyl-3-hydroxy-octanoyl-ACP -> 7-methyl-trans-oct-2-enoyl-ACP + H2O in the cytosol. 7-methyl-3-hydroxy-octanoyl-ACP hydro-lyase (EC 4.2.1.59), encoded by 445973.7.peg.850.
- Butyryl-ACP (n-C4:0ACP) + H+ + Malonyl-[acyl-carrier protein] -> 3-Oxohexanoyl-[acyl-carrier protein] + acyl carrier protein + CO2 in the cytosol. 3-oxoacyl-[acyl-carrier-protein] synthase (n-C6:0) (EC 2.3.1.41), encoded by 445973.7.peg.852 and 445973.7.peg.857.
- 3-Oxohexanoyl-[acyl-carrier protein] + H+ + NADPH <-> (R)-3-Hydroxyhexanoyl-[acyl-carrier protein] + NADP+ in the cytosol. 3-oxoacyl-[acyl-carrier-protein] reductase (n-C6:0) (EC 1.1.1.100), encoded by 445973.7.peg.1753 or 445973.7.peg.1793 or 445973.7.peg.853.
- (R)-3-Hydroxyhexanoyl-[acyl-carrier protein] -> H2O + trans-Hex-2-enoyl-[acyl-carrier protein] in the cytosol. 3-hydroxyacyl-[acyl-carrier-protein] dehydratase (n-C6:0) (EC 4.2.1.59), encoded by 445973.7.peg.850.
- 6-methyl-heptanoyl-ACP + H+ + Malonyl-[acyl-carrier protein] -> 8-methyl-3-oxo-nonanoyl-ACP + acyl carrier protein + CO2 in the cytosol. 6-methyl-heptanoyl-ACPmalonyl-[acyl-carrier-protein] C-acyltransferase (decarboxylating) (EC 2.3.1.41), encoded by 445973.7.peg.852 and 445973.7.peg.857.
- 8-methyl-3-oxo-nonanoyl-ACP + H+ + NADPH <-> 8-methyl-3-hydroxy-nonanoyl-ACP + NADP+ in the cytosol. 8-methyl-3-oxo-nonanoyl-ACPNADP+ oxidoreductase (EC 1.1.1.100), encoded by 445973.7.peg.1753 or 445973.7.peg.1793 or 445973.7.peg.853.
- 8-methyl-3-hydroxy-nonanoyl-ACP -> 8-methyl-trans-non-2-enoyl-ACP + H2O in the cytosol. 8-methyl-3-hydroxy-nonanoyl-ACP hydro-lyase (EC 4.2.1.59), encoded by 445973.7.peg.850.
- 6-methyl-octanoyl-ACP + H+ + Malonyl-[acyl-carrier protein] -> 8-methyl-3-oxo-decanoyl-ACP + acyl carrier protein + CO2 in the cytosol. 6-methyl-octanoyl-ACPmalonyl-[acyl-carrier-protein] C-acyltransferase (decarboxylating) (EC 2.3.1.41), encoded by 445973.7.peg.852 and 445973.7.peg.857.
- 8-methyl-3-oxo-decanoyl-ACP + H+ + NADPH <-> 8-methyl-3-hydroxy-decanoyl-ACP + NADP+ in the cytosol. 8-methyl-3-oxo-decanoyl-ACPNADP+ oxidoreductase (EC 1.1.1.100), encoded by 445973.7.peg.1753 or 445973.7.peg.1793 or 445973.7.peg.853.
- 8-methyl-3-hydroxy-decanoyl-ACP -> 8-methyl-trans-dec-2-enoyl-ACP + H2O in the cytosol. 8-methyl-3-hydroxy-decanoyl-ACP hydro-lyase (EC 4.2.1.59), encoded by 445973.7.peg.850.
- 7-methyl-octanoyl-ACP + H+ + Malonyl-[acyl-carrier protein] -> 9-methyl-3-oxo-decanoyl-ACP + acyl carrier protein + CO2 in the cytosol. 7-methyl-octanoyl-ACPmalonyl-[acyl-carrier-protein] C-acyltransferase (decarboxylating) (EC 2.3.1.41), encoded by 445973.7.peg.852 and 445973.7.peg.857.
- 9-methyl-3-oxo-decanoyl-ACP + H+ + NADPH <-> 9-methyl-3-hydroxy-decanoyl-ACP + NADP+ in the cytosol. 9-methyl-3-oxo-decanoyl-ACPNADP+ oxidoreductase (EC 1.1.1.100), encoded by 445973.7.peg.1753 or 445973.7.peg.1793 or 445973.7.peg.853.
- 9-methyl-3-hydroxy-decanoyl-ACP -> 9-methyl-trans-dec-2-enoyl-ACP + H2O in the cytosol. 9-methyl-3-hydroxy-decanoyl-ACP hydro-lyase (EC 4.2.1.59), encoded by 445973.7.peg.850.
- H+ + Hexanoyl-ACP (n-C6:0ACP) + Malonyl-[acyl-carrier protein] -> 3-Oxooctanoyl-[acyl-carrier protein] + acyl carrier protein + CO2 in the cytosol. 3-oxoacyl-[acyl-carrier-protein] synthase (n-C8:0) (EC 2.3.1.41), encoded by 445973.7.peg.852 and 445973.7.peg.857.
- 3-Oxooctanoyl-[acyl-carrier protein] + H+ + NADPH <-> (R)-3-Hydroxyoctanoyl-[acyl-carrier protein] + NADP+ in the cytosol. 3-oxoacyl-[acyl-carrier-protein] reductase (n-C8:0) (EC 1.1.1.100), encoded by 445973.7.peg.1753 or 445973.7.peg.1793 or 445973.7.peg.853.
- (R)-3-Hydroxyoctanoyl-[acyl-carrier protein] -> H2O + trans-Oct-2-enoyl-[acyl-carrier protein] in the cytosol. 3-hydroxyacyl-[acyl-carrier-protein] dehydratase (n-C8:0) (EC 4.2.1.59), encoded by 445973.7.peg.850.
- 8-methyl-decanoyl-ACP + H+ + Malonyl-[acyl-carrier protein] -> 10-methyl-3-oxo-dodecanoyl-ACP + acyl carrier protein + CO2 in the cytosol. 8-methyl-decanoyl-ACPmalonyl-[acyl-carrier-protein] C-acyltransferase (decarboxylating) (EC 2.3.1.41), encoded by 445973.7.peg.852 and 445973.7.peg.857.
- 10-methyl-3-oxo-dodecanoyl-ACP + H+ + NADPH <-> 10-methyl-3-hydroxy-dodecanoyl-ACP + NADP+ in the cytosol. 10-methyl-3-oxo-dodecanoyl-ACPNADP+ oxidoreductase (EC 1.1.1.100), encoded by 445973.7.peg.1753 or 445973.7.peg.1793 or 445973.7.peg.853.
- 10-methyl-3-hydroxy-dodecanoyl-ACP -> 10-methyl-trans-dodec-2-enoyl-ACP + H2O in the cytosol. 10-methyl-3-hydroxy-dodecanoyl-ACP hydro-lyase (EC 4.2.1.59), encoded by 445973.7.peg.850.
- 8-methyl-nonanoyl-ACP + H+ + Malonyl-[acyl-carrier protein] -> 10-methyl-3-oxo-undecanoyl-ACP + acyl carrier protein + CO2 in the cytosol. 8-methyl-nonanoyl-ACPmalonyl-[acyl-carrier-protein] C-acyltransferase (decarboxylating) (EC 2.3.1.41), encoded by 445973.7.peg.852 and 445973.7.peg.857.
- 10-methyl-3-oxo-undecanoyl-ACP + H+ + NADPH <-> 10-methyl-3-hydroxy-undecanoyl-ACP + NADP+ in the cytosol. 10-methyl-3-oxo-undecanoyl-ACPNADP+ oxidoreductase (EC 1.1.1.100), encoded by 445973.7.peg.1753 or 445973.7.peg.1793 or 445973.7.peg.853.
- 10-methyl-3-hydroxy-undecanoyl-ACP -> 10-methyl-trans-undec-2-enoyl-ACP + H2O in the cytosol. 10-methyl-3-hydroxy-undecanoyl-ACP hydro-lyase (EC 4.2.1.59), encoded by 445973.7.peg.850.
- 9-methyl-decanoyl-ACP + H+ + Malonyl-[acyl-carrier protein] -> 11-methyl-3-oxo-dodecanoyl-ACP + acyl carrier protein + CO2 in the cytosol. 9-methyl-decanoyl-ACPmalonyl-[acyl-carrier-protein] C-acyltransferase (decarboxylating) (EC 2.3.1.41), encoded by 445973.7.peg.852 and 445973.7.peg.857.
- 11-methyl-3-oxo-dodecanoyl-ACP + H+ + NADPH <-> 11-methyl-3-hydroxy-dodecanoyl-ACP + NADP+ in the cytosol. 11-methyl-3-oxo-dodecanoyl-ACPNADP+ oxidoreductase (EC 1.1.1.100), encoded by 445973.7.peg.1753 or 445973.7.peg.1793 or 445973.7.peg.853.
- 11-methyl-3-hydroxy-dodecanoyl-ACP -> 11-methyl-trans-dodec-2-enoyl-ACP + H2O in the cytosol. 11-methyl-3-hydroxy-dodecanoyl-ACP hydro-lyase (EC 4.2.1.59), encoded by 445973.7.peg.850.
- Acetyl-ACP + H+ + Malonyl-[acyl-carrier protein] -> acyl carrier protein + Acetoacetyl-ACP + CO2 in the cytosol. beta-ketoacyl-ACP synthase (EC 2.3.1.41), encoded by 445973.7.peg.852 and 445973.7.peg.857.
- Acetoacetyl-ACP + H+ + NADPH <-> (3R)-3-Hydroxyacyl-[acyl-carrier protein] + NADP+ in the cytosol. 3-oxoacyl-[acyl-carrier-protein] reductase (n-C4:0) (EC 1.1.1.100), encoded by 445973.7.peg.1753 or 445973.7.peg.1793 or 445973.7.peg.853.
- (3R)-3-Hydroxyacyl-[acyl-carrier protein] -> But-2-enoyl-[acyl-carrier protein] + H2O in the cytosol. 3-hydroxyacyl-[acyl-carrier-protein] dehydratase (n-C4:0) (EC 4.2.1.59), encoded by 445973.7.peg.850.

Genes: 445973.7.peg.850, 445973.7.peg.1753, 445973.7.peg.1793, 445973.7.peg.853, 445973.7.peg.852, 445973.7.peg.857